Nucleotide salvage pathway in Escherichia coli EPEC C342 62
Subsystem of AGORA2 Escherichia coli EPEC C342 62, a genome-scale metabolic model of Escherichia coli EPEC C342 62, version 2.01. It holds 4 reactions and 6 genes.

- Adenine + 5-Phospho-alpha-D-ribose 1-diphosphate => AMP + Diphosphate in the cytosol. Adenine Phosphoribosyltransferase (EC 2.4.2.7, 2.4.2.8), encoded by WP_000127356.1 or BE74_RS20455.
- Guanine + 5-Phospho-alpha-D-ribose 1-diphosphate => GMP + Diphosphate in the cytosol. Guanine Phosphoribosyltransferase (EC 2.4.2.22, 2.4.2.7, 2.4.2.8), encoded by BE74_RS22065 or BE74_RS21410.
- Hypoxanthine + 5-Phospho-alpha-D-ribose 1-diphosphate => IMP + Diphosphate in the cytosol. Hypoxanthine Phosphoribosyltransferase (Hypoxanthine) (EC 2.4.2.8), encoded by BE74_RS22065.
- 5-Phospho-alpha-D-ribose 1-diphosphate + uracil => Diphosphate + UMP in the cytosol. uracil phosphoribosyltransferase (EC 2.4.2.9), encoded by unknown gene and (WP_001295473.1 or BE74_RS09965).